2-Oxocarboxylic acid metabolism - Candidatus Tremblaya princeps PCIT
KEGG pathway tpn01210
Organism: Candidatus Tremblaya princeps PCIT (Prokaryotes > Bacteria > Betaproteobacteria > Tremblayella)
The steps and any description are KEGG's general ones. This genome's genes are matched to them by orthology.
Only part of this genome's gene assignments is listed here.
Class: Pathway map

Leucine biosynthesis, 2-oxoisovalerate => 2-oxoisocaproate (module M00432, complete in this genome):
(1) 3-Methyl-2-oxobutanoic acid + Acetyl-CoA => alpha-Isopropylmalate. alpha-Isopropylmalate + CoA <=> Acetyl-CoA + 3-Methyl-2-oxobutanoic acid + H2O (R01213, EC 2.3.3.13). Catalysed by 2-isopropylmalate synthase: leuA (TPPCIT_048).
(2) alpha-Isopropylmalate => (2R,3S)-3-Isopropylmalate. alpha-Isopropylmalate <=> 2-Isopropylmaleate + H2O (R03968, EC 4.2.1.33). Catalysed by 3-isopropylmalate/(R)-2-methylmalate dehydratase large subunit: leuC (TPPCIT_001); 3-isopropylmalate/(R)-2-methylmalate dehydratase small subunit: leuD (TPPCIT_002). Then: (2R,3S)-3-Isopropylmalate <=> 2-Isopropylmaleate + H2O (R04001, EC 4.2.1.33). Catalysed by 3-isopropylmalate/(R)-2-methylmalate dehydratase large subunit: leuC; 3-isopropylmalate/(R)-2-methylmalate dehydratase small subunit: leuD.
(3) (2R,3S)-3-Isopropylmalate => 4-Methyl-2-oxopentanoate. (2R,3S)-3-Isopropylmalate + NAD+ <=> (2S)-2-Isopropyl-3-oxosuccinate + NADH + H+ (R04426, EC 1.1.1.85). Catalysed by 3-isopropylmalate dehydrogenase: leuB (TPPCIT_003). Then: 4-Methyl-2-oxopentanoate + CO2 <=> (2S)-2-Isopropyl-3-oxosuccinate (R01652). Non-enzymatic.

Valine/isoleucine biosynthesis, pyruvate => valine / 2-oxobutanoate => isoleucine (module M00019, partly present):
(1) Pyruvate => (S)-2-Acetolactate. (S)-2-Acetolactate + CO2 <=> 2 Pyruvate (R00226, EC 2.2.1.6). Catalysed by acetolactate synthase I/II/III large subunit: ilvB (TPPCIT_046).
(2) (S)-2-Acetolactate <=> 3-Hydroxy-3-methyl-2-oxobutanoic acid (R05071, EC 1.1.1.86). Catalysed by ketol-acid reductoisomerase: ilvC (TPPCIT_047).
(3) 3-Hydroxy-3-methyl-2-oxobutanoic acid => (R)-2,3-Dihydroxy-3-methylbutanoate. (R)-2,3-Dihydroxy-3-methylbutanoate + NADP+ <=> 3-Hydroxy-3-methyl-2-oxobutanoic acid + NADPH + H+ (R04440, EC 1.1.1.86). Catalysed by ketol-acid reductoisomerase: ilvC.
- Alternative to steps 2-3: (S)-2-Acetolactate => (R)-2,3-Dihydroxy-3-methylbutanoate. (R)-2,3-Dihydroxy-3-methylbutanoate + NADP+ <=> (S)-2-Acetolactate + NADPH + H+ (R04439, EC 1.1.1.86). Catalysed by ketol-acid reductoisomerase: ilvC.
(4) (R)-2,3-Dihydroxy-3-methylbutanoate => 3-Methyl-2-oxobutanoic acid. (R)-2,3-Dihydroxy-3-methylbutanoate <=> 3-Methyl-2-oxobutanoic acid + H2O (R04441, EC 4.2.1.9). Catalysed by dihydroxy-acid dehydratase: ilvD (TPPCIT_028).
(5) 3-Methyl-2-oxobutanoic acid <=> L-Valine. Reaction R01214.
(6) New starting compound: 2-Oxobutanoate => (S)-2-Aceto-2-hydroxybutanoate. Pyruvate + 2-Oxobutanoate <=> (S)-2-Aceto-2-hydroxybutanoate + CO2 (R08648, EC 2.2.1.6). Catalysed by acetolactate synthase I/II/III large subunit: ilvB.
(7) (S)-2-Aceto-2-hydroxybutanoate <=> (R)-3-Hydroxy-3-methyl-2-oxopentanoate (R05069, EC 1.1.1.86). Catalysed by ketol-acid reductoisomerase: ilvC.
(8) (R)-3-Hydroxy-3-methyl-2-oxopentanoate => (R)-2,3-Dihydroxy-3-methylpentanoate. (R)-2,3-Dihydroxy-3-methylpentanoate + NADP+ <=> (R)-3-Hydroxy-3-methyl-2-oxopentanoate + NADPH + H+ (R05068, EC 1.1.1.86). Catalysed by ketol-acid reductoisomerase: ilvC.
(9) (R)-2,3-Dihydroxy-3-methylpentanoate => (S)-3-Methyl-2-oxopentanoic acid. (R)-2,3-Dihydroxy-3-methylpentanoate <=> (S)-3-Methyl-2-oxopentanoic acid + H2O (R05070, EC 4.2.1.9). Catalysed by dihydroxy-acid dehydratase: ilvD.
(10) (S)-3-Methyl-2-oxopentanoic acid <=> L-Isoleucine. Reaction R02199.

Isoleucine biosynthesis, pyruvate => 2-oxobutanoate (module M00535, partly present):
(1) Pyruvate => (R)-2-Methylmalate. Reaction R07399.
(2) (R)-2-Methylmalate => 2-Methylmaleate. (R)-2-Methylmalate <=> 2-Methylmaleate + H2O (R03896, EC 4.2.1.35). Catalysed by 3-isopropylmalate/(R)-2-methylmalate dehydratase large subunit: leuC; 3-isopropylmalate/(R)-2-methylmalate dehydratase small subunit: leuD.
(3) 2-Methylmaleate => D-erythro-3-Methylmalate. 2-Methylmaleate + H2O <=> D-erythro-3-Methylmalate (R03898, EC 4.2.1.35). Catalysed by 3-isopropylmalate/(R)-2-methylmalate dehydratase large subunit: leuC; 3-isopropylmalate/(R)-2-methylmalate dehydratase small subunit: leuD.
(4) D-erythro-3-Methylmalate => 2-Oxobutanoate. 2-Oxobutanoate + CO2 + NADH + H+ <=> D-erythro-3-Methylmalate + NAD+ (R00994, EC 1.1.1.85). Catalysed by 3-isopropylmalate dehydrogenase: leuB.

Further reactions:
- L-Aspartate => 4-Phospho-L-aspartate. ATP + L-Aspartate <=> ADP + 4-Phospho-L-aspartate (R00480, EC 2.7.2.4). Catalysed by aspartate kinase: lysC (TPPCIT_079).
- alpha-Isopropylmalate => (2R,3S)-3-Isopropylmalate. (2R,3S)-3-Isopropylmalate <=> alpha-Isopropylmalate (R10170, EC 4.2.1.33). Catalysed by 3-isopropylmalate/(R)-2-methylmalate dehydratase large subunit: leuC; 3-isopropylmalate/(R)-2-methylmalate dehydratase small subunit: leuD.
- (2R,3S)-3-Isopropylmalate => 4-Methyl-2-oxopentanoate. (2R,3S)-3-Isopropylmalate + NAD+ <=> 4-Methyl-2-oxopentanoate + CO2 + NADH + H+ (R10052, EC 1.1.1.85). Catalysed by 3-isopropylmalate dehydrogenase: leuB.
- 2-(2'-Methylthio)ethylmalic acid <=> 3-(2'-Methylthio)ethylmalic acid (R08620, EC 4.2.1.170). Catalysed by 3-isopropylmalate/(R)-2-methylmalate dehydratase large subunit: leuC.
- 2-(3'-Methylthio)propylmalic acid <=> 3-(3'-Methylthio)propylmalic acid (R08624, EC 4.2.1.170). Catalysed by 3-isopropylmalate/(R)-2-methylmalate dehydratase large subunit: leuC.
- 2-(4'-Methylthio)butylmalic acid <=> 3-(4'-Methylthio)butylmalic acid (R08628, EC 4.2.1.170). Catalysed by 3-isopropylmalate/(R)-2-methylmalate dehydratase large subunit: leuC.
- 2-(5'-Methylthio)pentylmalic acid <=> 3-(5'-Methylthio)pentylmalic acid (R08634, EC 4.2.1.170). Catalysed by 3-isopropylmalate/(R)-2-methylmalate dehydratase large subunit: leuC.
- 2-(6'-Methylthio)hexylmalic acid <=> 3-(6'-Methylthio)hexylmalic acid (R08641, EC 4.2.1.170). Catalysed by 3-isopropylmalate/(R)-2-methylmalate dehydratase large subunit: leuC.
- 2-(7'-Methylthio)heptylmalic acid <=> 3-(7'-Methylthio)heptylmalic acid (R08645, EC 4.2.1.170). Catalysed by 3-isopropylmalate/(R)-2-methylmalate dehydratase large subunit: leuC.

Modules complete in this genome:
- Leucine biosynthesis, 2-oxoisovalerate => 2-oxoisocaproate (M00432)
